One subsystem of 657318.4 (emmamglass/Bacterial_Pathogens_GENRE_Database), a genome-scale metabolic model of Agathobacter rectalis DSM 17629: 3 reactions and 1 gene.
The model file names no subsystems; reactions are grouped by the subsystem or pathway that their identifiers have in BiGG, VMH, KEGG or MetaCyc, so a group may be only a fragment of its pathway.
The model names genes by KEGG entries, such as rrs:RoseRS_2594. These are probably homologs, not this organism's own genes.

- Demethylcitalopram + H2O + O2 -> Methanamine + Citalopram aldehyde + H2O2 in the cytosol. Demethylcitalopram:Oxygen Oxidoreductase(Deaminating)(Flavin-Containing) (EC 1.4.3.4), encoded by rrs:RoseRS_2594.
- Citalopram + H2O + O2 <-> (CH3)2NH + H2O2 + Citalopram aldehyde in the cytosol. Citalopram:oxygen oxidoreductase(deaminating)(flavin-containing) (EC 1.4.3.4), encoded by rrs:RoseRS_2594.
- Didemethylcitalopram + H2O + O2 -> NH3 + H2O2 + Citalopram aldehyde in the cytosol. Didemethylcitalopram:Oxygen Oxidoreductase(Deaminating)(Flavin-Containing) (EC 1.4.3.4), encoded by rrs:RoseRS_2594.

Subsystem: Drug metabolism - cytochrome P450